# Pyrimidine metabolism - Bacillus pumilus SH-B9
KEGG pathway bpus00240
Organism: Bacillus pumilus SH-B9 (Prokaryotes > Bacteria > Bacilli > Bacillus)
Genes are placed on KEGG's reference pathway by orthology. The organism may not use every step.
Class: Metabolism > Nucleotide metabolism

## Pyrimidine ribonucleotide biosynthesis, UMP => UDP/UTP,CDP/CTP (module M00052, complete in this genome)
Step 1: UMP <=> UDP. ATP + UMP <=> ADP + UDP (R00158, EC 2.7.4.22). Catalysed by uridylate kinase: pyrH (UP12_08050).
Step 2: UDP <=> UTP. ATP + UDP <=> ADP + UTP (R00156, EC 2.7.4.6). Catalysed by nucleoside-diphosphate kinase: UP12_10205.
Step 3: UTP => CTP. ATP + UTP + Ammonia <=> ADP + Orthophosphate + CTP (R00571, EC 6.3.4.2). Catalysed by CTP synthase: UP12_17340. Alternatively: ATP + UTP + L-Glutamine + H2O <=> ADP + Orthophosphate + CTP + L-Glutamate (R00573, EC 6.3.4.2). Catalysed by CTP synthase: UP12_17340.
Step 4: CTP <=> CDP. ATP + CDP <=> ADP + CTP (R00570, EC 2.7.4.6). Catalysed by nucleoside-diphosphate kinase: UP12_10205.

## Deoxyribonucleotide biosynthesis, ADP/GDP/CDP/UDP => dATP/dGTP/dCTP/dUTP (module M00053, complete in this genome)
Step 1: ADP => dADP. dADP + Thioredoxin disulfide + H2O <=> Thioredoxin + ADP (R02017, EC 1.17.4.1). Catalysed by ribonucleoside-diphosphate reductase alpha chain: UP12_08460; ribonucleoside-diphosphate reductase beta chain: UP12_08465.
Step 2: dADP => dATP. ATP + dADP <=> ADP + dATP (R01137, EC 2.7.4.6). Catalysed by nucleoside-diphosphate kinase: UP12_10205.
Step 3: New starting compound: GDP => dGDP. dGDP + Thioredoxin disulfide + H2O <=> GDP + Thioredoxin (R02019, EC 1.17.4.1). Catalysed by ribonucleoside-diphosphate reductase alpha chain: UP12_08460; ribonucleoside-diphosphate reductase beta chain: UP12_08465.
Step 4: dGDP => dGTP. ATP + dGDP <=> ADP + dGTP (R01857, EC 2.7.4.6). Catalysed by nucleoside-diphosphate kinase: UP12_10205.
Step 5: New starting compound: CDP => dCDP. dCDP + Thioredoxin disulfide + H2O <=> Thioredoxin + CDP (R02024, EC 1.17.4.1). Catalysed by ribonucleoside-diphosphate reductase alpha chain: UP12_08460; ribonucleoside-diphosphate reductase beta chain: UP12_08465.
Step 6: dCDP <=> dCTP. ATP + dCDP <=> ADP + dCTP (R02326, EC 2.7.4.6). Catalysed by nucleoside-diphosphate kinase: UP12_10205.
Step 7: New starting compound: UDP => dUDP. dUDP + Thioredoxin disulfide + H2O <=> Thioredoxin + UDP (R02018, EC 1.17.4.1). Catalysed by ribonucleoside-diphosphate reductase alpha chain: UP12_08460; ribonucleoside-diphosphate reductase beta chain: UP12_08465.
Step 8: dUDP <=> dUTP. ATP + dUDP <=> ADP + dUTP (R02331, EC 2.7.4.6). Catalysed by nucleoside-diphosphate kinase: UP12_10205.

## De novo pyrimidine biosynthesis, glutamine (+ PRPP) => UMP (module M00051, partly present)
Step 1: L-Glutamine => Carbamoyl phosphate. 2 ATP + L-Glutamine + HCO3- + H2O <=> 2 ADP + Orthophosphate + L-Glutamate + Carbamoyl phosphate (R00575, EC 6.3.5.5). Catalysed by carbamoyl-phosphate synthase large subunit: UP12_05590, UP12_07555; carbamoyl-phosphate synthase small subunit: UP12_05585, UP12_07550.
Step 2: Carbamoyl phosphate => N-Carbamoyl-L-aspartate. Carbamoyl phosphate + L-Aspartate <=> Orthophosphate + N-Carbamoyl-L-aspartate (R01397, EC 2.1.3.2). Catalysed by aspartate carbamoyltransferase catalytic subunit: UP12_07540.
Step 3: N-Carbamoyl-L-aspartate <=> (S)-Dihydroorotate. (S)-Dihydroorotate + H2O <=> N-Carbamoyl-L-aspartate (R01993, EC 3.5.2.3). Catalysed by dihydroorotase: UP12_07545.
Step 4: (S)-Dihydroorotate <=> Orotate. (S)-Dihydroorotate + NAD+ <=> Orotate + H+ + NADH (R01869, EC 1.3.1.14). Catalysed by dihydroorotate dehydrogenase electron transfer subunit: UP12_07560; dihydroorotate dehydrogenase (NAD+) catalytic subunit: UP12_07565.
Step 5: Orotate + 5-Phospho-alpha-D-ribose 1-diphosphate <=> Orotidine 5'-phosphate. Orotidine 5'-phosphate + Diphosphate <=> Orotate + 5-Phospho-alpha-D-ribose 1-diphosphate (R01870, EC 2.4.2.10). Catalysed by orotate phosphoribosyltransferase: UP12_07575.
Step 6: Orotidine 5'-phosphate => UMP. Orotidine 5'-phosphate <=> UMP + CO2 (R00965, EC 4.1.1.23). Catalysed by orotidine-5'-phosphate decarboxylase: UP12_07570.

## Pyrimidine deoxyribonucleotide biosynthesis, UDP => dTTP (module M00938, partly present)
Step 1: UDP => dUDP. Reaction R02018 (UP12_08460, UP12_08465), as in step 7 of module M00053.
Step 2: dUDP <=> dUTP. Reaction R02331 (UP12_10205), as in step 8 of module M00053.
Step 3: dUTP => dUMP. Reaction R02100. No gene is listed for this step.
Step 4: dUMP => dTMP. dUMP + 5,10-Methylenetetrahydrofolate <=> Dihydrofolate + dTMP (R02101, EC 2.1.1.45). Catalysed by thymidylate synthase: UP12_09785.
Step 5: dTMP => dTDP. ATP + dTMP <=> ADP + dTDP (R02094, EC 2.7.4.9). Catalysed by dTMP kinase: UP12_00205.
Step 6: dTDP <=> dTTP. ATP + dTDP <=> ADP + dTTP (R02093, EC 2.7.4.6). Catalysed by nucleoside-diphosphate kinase: UP12_10205.

## Further reactions
- Uracil => UMP. UMP + Diphosphate <=> Uracil + 5-Phospho-alpha-D-ribose 1-diphosphate (R00966, EC 2.4.2.9). Catalysed by uracil phosphoribosyltransferase: upp (UP12_17220); pyrimidine operon attenuation protein / uracil phosphoribosyltransferase: UP12_07530.
- UMP => Uridine. UMP + H2O <=> Uridine + Orthophosphate (R00963, EC 3.1.3.5). Catalysed by 5'-nucleotidase: UP12_15255; 2',3'-cyclic-nucleotide 2'-phosphodiesterase / 3'-nucleotidase / 5'-nucleotidase: cpdB (UP12_03975).
- Uridine => UMP. ATP + Uridine <=> ADP + UMP (R00964, EC 2.7.1.48). Catalysed by uridine kinase: UP12_11930.
- Uridine => UMP. UTP + Uridine <=> UDP + UMP (R00967). Catalysed by uridine kinase: UP12_11930.
- Uridine => UMP. GTP + Uridine <=> GDP + UMP (R00968, EC 2.7.1.48). Catalysed by uridine kinase: UP12_11930.
- Uridine => UMP. ITP + Uridine <=> IDP + UMP (R00970). Catalysed by uridine kinase: UP12_11930.
- Uridine <=> Uracil. Uridine + Orthophosphate <=> Uracil + alpha-D-Ribose 1-phosphate (R01876, EC 2.4.2.2). Catalysed by pyrimidine-nucleoside phosphorylase: deoA (UP12_18365).
- Uridine => UMP. dGTP + Uridine <=> dGDP + UMP (R01880). Catalysed by uridine kinase: UP12_11930.
- Uridine => UMP. dTTP + Uridine <=> dTDP + UMP (R02097). Catalysed by uridine kinase: UP12_11930.
- Uridine => UMP. dCTP + Uridine <=> dCDP + UMP (R02327). Catalysed by uridine kinase: UP12_11930.
- Uridine => UMP. dUTP + Uridine <=> dUDP + UMP (R02332). Catalysed by uridine kinase: UP12_11930.
- dUMP => dUDP. ATP + dUMP <=> ADP + dUDP (R02098, EC 2.7.4.9). Catalysed by dTMP kinase: UP12_00205.
- dUMP => Deoxyuridine. dUMP + H2O <=> Deoxyuridine + Orthophosphate (R02102, EC 3.1.3.5). Catalysed by 5'-nucleotidase: UP12_15255; 2',3'-cyclic-nucleotide 2'-phosphodiesterase / 3'-nucleotidase / 5'-nucleotidase: cpdB.
- Deoxyuridine => dUMP. ATP + Deoxyuridine <=> ADP + dUMP (R02099, EC 2.7.1.21). Catalysed by thymidine kinase: UP12_17295.
- Deoxyuridine <=> Uracil. Deoxyuridine + Orthophosphate <=> Uracil + 2-Deoxy-D-ribose 1-phosphate (R02484, EC 2.4.2.2). Catalysed by pyrimidine-nucleoside phosphorylase: deoA.
- dTMP => Thymidine. dTMP + H2O <=> Thymidine + Orthophosphate (R01569, EC 3.1.3.5). Catalysed by 5'-nucleotidase: UP12_15255; 2',3'-cyclic-nucleotide 2'-phosphodiesterase / 3'-nucleotidase / 5'-nucleotidase: cpdB.
- Thymidine => dTMP. ATP + Thymidine <=> ADP + dTMP (R01567, EC 2.7.1.21). Catalysed by thymidine kinase: UP12_17295.
- Thymidine <=> Thymine + 2-Deoxy-D-ribose 1-phosphate. Thymidine + Orthophosphate <=> Thymine + 2-Deoxy-D-ribose 1-phosphate (R01570, EC 2.4.2.2). Catalysed by pyrimidine-nucleoside phosphorylase: deoA.
- dTTP => dTMP. dTTP + H2O <=> dTMP + Diphosphate (R11323, EC 3.6.1.-). Catalysed by nucleoside triphosphate pyrophosphatase: UP12_12295.
- UTP => UMP. UTP + H2O <=> UMP + Diphosphate (R00662, EC 3.6.1.-). Catalysed by nucleoside triphosphate pyrophosphatase: UP12_12295.
- CTP => CMP. CTP + H2O <=> CMP + Diphosphate (R00515, EC 3.6.1.-). Catalysed by nucleoside triphosphate pyrophosphatase: UP12_12295.
- Cytosine <=> Cytidine. Cytidine + Orthophosphate <=> Cytosine + alpha-D-Ribose 1-phosphate (R02296, EC 2.4.2.2). Catalysed by pyrimidine-nucleoside phosphorylase: deoA.
- Cytidine => CMP. ATP + Cytidine <=> ADP + CMP (R00513, EC 2.7.1.48). Catalysed by uridine kinase: UP12_11930.
- CMP => Cytidine. CMP + H2O <=> Cytidine + Orthophosphate (R00511, EC 3.1.3.5). Catalysed by 5'-nucleotidase: UP12_15255; 2',3'-cyclic-nucleotide 2'-phosphodiesterase / 3'-nucleotidase / 5'-nucleotidase: cpdB.
- Cytidine => CMP. UTP + Cytidine <=> UDP + CMP (R00516). Catalysed by uridine kinase: UP12_11930.
- CMP <=> CDP. ATP + CMP <=> ADP + CDP (R00512, EC 2.7.4.25). Catalysed by CMP/dCMP kinase: UP12_10290.
- dCMP => dUMP. dCMP + H2O <=> dUMP + Ammonia (R01663, EC 3.5.4.12). Catalysed by dCMP deaminase: UP12_11620.
- dCMP => Deoxycytidine. dCMP + H2O <=> Deoxycytidine + Orthophosphate (R01664, EC 3.1.3.5). Catalysed by 5'-nucleotidase: UP12_15255; 2',3'-cyclic-nucleotide 2'-phosphodiesterase / 3'-nucleotidase / 5'-nucleotidase: cpdB.
- Deoxycytidine => dCMP. ATP + Deoxycytidine <=> ADP + dCMP (R01666, EC 2.7.1.74). Catalysed by deoxyadenosine/deoxycytidine kinase: UP12_00110.
- dCMP <=> dCDP. ATP + dCMP <=> ADP + dCDP (R01665, EC 2.7.4.25). Catalysed by CMP/dCMP kinase: UP12_10290.
- 2'-Deoxy-5-hydroxymethylcytidine-5'-diphosphate => 2'-Deoxy-5-hydroxymethylcytidine-5'-triphosphate. 2'-Deoxy-5-hydroxymethylcytidine-5'-diphosphate + ATP <=> 2'-Deoxy-5-hydroxymethylcytidine-5'-triphosphate + ADP (R00139, EC 2.7.4.6). Catalysed by nucleoside-diphosphate kinase: UP12_10205.
- Deoxycytidine => Deoxyuridine. Deoxycytidine + H2O <=> Deoxyuridine + Ammonia (R02485, EC 3.5.4.5). Catalysed by cytidine deaminase: UP12_11475.
- Cytidine => CMP. GTP + Cytidine <=> GDP + CMP (R00517, EC 2.7.1.48). Catalysed by uridine kinase: UP12_11930.
- Cytidine => CMP. dATP + Cytidine <=> dADP + CMP (R01548). Catalysed by uridine kinase: UP12_11930.
- Cytidine => Uridine. Cytidine + H2O <=> Uridine + Ammonia (R01878, EC 3.5.4.5). Catalysed by cytidine deaminase: UP12_11475.
- Cytidine => CMP. dGTP + Cytidine <=> dGDP + CMP (R02091). Catalysed by uridine kinase: UP12_11930.
- Cytidine => CMP. dCTP + Cytidine <=> dCDP + CMP (R02371). Catalysed by uridine kinase: UP12_11930.
- Cytidine => CMP. dUTP + Cytidine <=> dUDP + CMP (R02372). Catalysed by uridine kinase: UP12_11930.
- 2',3'-Cyclic UMP => 3'-UMP. 2',3'-Cyclic UMP + H2O <=> 3'-UMP (R03538, EC 3.1.4.16). Catalysed by 2',3'-cyclic-nucleotide 2'-phosphodiesterase / 3'-nucleotidase / 5'-nucleotidase: cpdB; 2',3'-cyclic-nucleotide 2'-phosphodiesterase: UP12_08305.
- 3'-UMP => Uridine. 3'-UMP + H2O <=> Uridine + Orthophosphate (R01877, EC 3.1.3.6). Catalysed by 2',3'-cyclic-nucleotide 2'-phosphodiesterase / 3'-nucleotidase / 5'-nucleotidase: cpdB.
- 2',3'-Cyclic CMP => 3'-CMP. 2',3'-Cyclic CMP + H2O <=> 3'-CMP (R03929, EC 3.1.4.16). Catalysed by 2',3'-cyclic-nucleotide 2'-phosphodiesterase / 3'-nucleotidase / 5'-nucleotidase: cpdB; 2',3'-cyclic-nucleotide 2'-phosphodiesterase: UP12_08305.
- 3'-CMP => Cytidine. 3'-CMP + H2O <=> Cytidine + Orthophosphate (R02370, EC 3.1.3.6). Catalysed by 2',3'-cyclic-nucleotide 2'-phosphodiesterase / 3'-nucleotidase / 5'-nucleotidase: cpdB.

## Modules complete in this genome
- Pyrimidine ribonucleotide biosynthesis, UMP => UDP/UTP,CDP/CTP (M00052)
- Deoxyribonucleotide biosynthesis, ADP/GDP/CDP/UDP => dATP/dGTP/dCTP/dUTP (M00053)
